One subsystem of Lactobacillus reuteri strain 111l (Tjmoutinho/Lactobacillus), a genome-scale metabolic model of Limosilactobacillus reuteri: 3 reactions and 3 genes.
The model file names no subsystems; reactions are grouped by the subsystem or pathway that their identifiers have in BiGG, VMH, KEGG or MetaCyc, so a group may be only a fragment of its pathway.

reaction | equation | compartment | EC | gene rule | PMID
glutamate racemase | L-Glutamate ⇌ D-Glutamate | cytosol | 5.1.1.3 | 1598_._331_._peg_._606 or 1598_._331_._peg_._1413 | -
UDP-N-acetylmuramoyl-L-alanine:D-glutamate ligase(ADP-forming) | ATP + D-Glutamate + UDP-N-acetylmuramoyl-L-alanine → ADP + Phosphate + H+ + UDP-N-acetylmuramoyl-L-alanyl-D-glutamate | cytosol | 6.3.2.9 | 1598_._331_._peg_._1392 | -
UDP-N-acetylmuramate:L-alanine ligase (ADP-forming) | ATP + L-Alanine + UDP-MurNAc → ADP + Phosphate + H+ + UDP-N-acetylmuramoyl-L-alanine | cytosol | 6.3.2.8 | - | -

Genes: 1598_._331_._peg_._1392, 1598_._331_._peg_._606, 1598_._331_._peg_._1413

Subsystem: D-Glutamine and D-glutamate metabolism